Transport in an organism or community that the file does not name (part 22 of 25)
Subsystem of Cheung2014_Supplementary data 1_complete model (sshameer/DielLeafModeling), a genome-scale metabolic model of an organism or community that the file does not name. It holds 4570 reactions.
The model file names no subsystems; reactions are grouped by the subsystem or pathway that their identifiers have in BiGG, VMH, KEGG or MetaCyc, so a group may be only a fragment of its pathway.

- ATP_Light [compartment p] + RIBOSE-5P Light p [defaultCompartment] -> PRPP_Light [compartment p] + PROTON_Light [compartment p] + AMP_Light [compartment p]. PRPPSYN-RXN Light p, no gene assigned.
- NADPH_Light [compartment p] + HYDROXY-METHYL-BUTENYL-DIP Light p [defaultCompartment] + 2 PROTON_Light [compartment p] -> DELTA3-ISOPENTENYL-PP Light p [defaultCompartment] + WATER_Light [compartment p] + NADP_Light [compartment p]. ISPH2-RXN-(NADP) Light p, no gene assigned.
- 10-FORMYL-THF Light p [defaultCompartment] + WATER_Light [compartment p] -> THF_Light [compartment p] + PROTON_Light [compartment p] + FORMATE_Light [compartment p]. FORMYLTHFDEFORMYL-RXN Light p, no gene assigned.
- FORMATE_Light [compartment p] + ATP_Light [compartment p] + THF_Light [compartment p] -> 10-FORMYL-THF Light p [defaultCompartment] + Pi_Light [compartment p] + ADP_Light [compartment p]. FORMATETHFLIG-RXN Light p, no gene assigned.
- 10-FORMYL-THF Light p [defaultCompartment] + AICAR_Light [compartment p] -> PHOSPHORIBOSYL-FORMAMIDO-CARBOXAMIDE Light p [defaultCompartment] + THF_Light [compartment p]. AICARTRANSFORM-RXN Light p, no gene assigned.
- SER_Light [compartment p] + THF_Light [compartment p] <-> METHYLENE-THF Light p [defaultCompartment] + WATER_Light [compartment p] + GLY_Light [compartment p]. GLYOHMETRANS-RXN Light p, no gene assigned.
- L-GAMMA-GLUTAMYLCYSTEINE Light p [defaultCompartment] + ATP_Light [compartment p] + GLY_Light [compartment p] -> GLUTATHIONE_Light [compartment p] + Pi_Light [compartment p] + ADP_Light [compartment p] + PROTON_Light [compartment p]. GLUTATHIONE-SYN-RXN Light p, no gene assigned.
- L-DEHYDRO-ASCORBATE Light p [defaultCompartment] + 2 GLUTATHIONE_Light [compartment p] -> ASCORBATE_Light [compartment p] + OXIDIZED-GLUTATHIONE Light p [defaultCompartment]. 1.8.5.1-RXN Light p, no gene assigned.
- HYDROGEN-PEROXIDE Light p [defaultCompartment] + ASCORBATE_Light [compartment p] + PROTON_Light [compartment p] -> L-DEHYDRO-ASCORBATE Light p [defaultCompartment] + 2 WATER_Light [compartment p]. L-ASCORBATE-PEROXIDASE-RXN Light p, no gene assigned.
- CPD-67 Light p [defaultCompartment] + WATER_Light [compartment p] -> GLYCOLLATE_Light [compartment p] + Pi_Light [compartment p]. GPH-RXN Light p, no gene assigned.
- GLYCOLLATE_Light [compartment p] <-> GLYCOLLATE_Light [cytosol]. Glycolate_Light_pc, no gene assigned.
- GLYCOLLATE_Light [compartment x] <-> GLYCOLLATE_Light [cytosol]. Glycolate_Light_xc, no gene assigned.
- x_sGLYCOLATE_Light [defaultCompartment] <-> GLYCOLLATE_Light [cytosol]. sGLYCOLATE_Light_biomass, no gene assigned.
- PHOSPHORIBOSYL-AMP Light p [defaultCompartment] + WATER_Light [compartment p] -> PHOSPHORIBOSYL-FORMIMINO-AICAR-P Light p [defaultCompartment]. HISTCYCLOHYD-RXN Light p, no gene assigned.
- L-HISTIDINOL-P Light p [defaultCompartment] + WATER_Light [compartment p] -> HISTIDINOL_Light [compartment p] + Pi_Light [compartment p]. HISTIDPHOS-RXN Light p, no gene assigned.
- PHOSPHORIBOSYL-ATP Light p [defaultCompartment] + WATER_Light [compartment p] -> PHOSPHORIBOSYL-AMP Light p [defaultCompartment] + PPI_Light [compartment p] + PROTON_Light [compartment p]. HISTPRATPHYD-RXN Light p, no gene assigned.
- ACP_Light [compartment p] + MALONYL-COA Light p [defaultCompartment] + PROTON_Light [compartment p] -> CO-A Light p [defaultCompartment] + MALONYL-ACP Light p [defaultCompartment]. MALONYL-COA-ACP-TRANSACYL-RXN Light p, no gene assigned.
- MALONYL-ACP Light p [defaultCompartment] + Butanoyl-ACPs Light p [defaultCompartment] -> ACP_Light [compartment p] + 3-oxo-hexanoyl-ACPs Light p [defaultCompartment] + CARBON-DIOXIDE Light p [defaultCompartment]. RXN-9516 Light p, no gene assigned.
- 3-oxo-hexanoyl-ACPs Light p [defaultCompartment] + NADPH_Light [compartment p] + PROTON_Light [compartment p] -> R-3-hydroxyhexanoyl-ACPs Light p [defaultCompartment] + NADP_Light [compartment p]. RXN-9518 Light p, no gene assigned.
- R-3-hydroxyhexanoyl-ACPs Light p [defaultCompartment] -> Hex-2-enoyl-ACPs Light p [defaultCompartment] + WATER_Light [compartment p]. RXN-9520 Light p, no gene assigned.
- 5-10-METHENYL-THF Light p [defaultCompartment] + WATER_Light [compartment p] -> 10-FORMYL-THF Light p [defaultCompartment] + PROTON_Light [compartment p]. METHENYLTHFCYCLOHYDRO-RXN Light p, no gene assigned.
- PROTON_Light [compartment p] + OROTIDINE-5-PHOSPHATE Light p [defaultCompartment] -> UMP_Light [compartment p] + CARBON-DIOXIDE Light p [defaultCompartment]. OROTPDECARB-RXN Light p, no gene assigned.
- OXALACETIC_ACID_Light [compartment p] + PROTON_Light [compartment p] -> PYRUVATE_Light [compartment p] + CARBON-DIOXIDE Light p [defaultCompartment]. OXALODECARB-RXN Light p, no gene assigned.
- PYRUVATE_Light [compartment p] + L-ASPARTATE-SEMIALDEHYDE Light p [defaultCompartment] -> 2 WATER_Light [compartment p] + 2-3-DIHYDRODIPICOLINATE Light p [defaultCompartment] + PROTON_Light [compartment p]. DIHYDRODIPICSYN-RXN Light p, no gene assigned.
- ATP_Light [compartment p] + NADPH_Light [compartment p] + GLT_Light [compartment p] + PROTON_Light [compartment p] -> L-GLUTAMATE GAMMA-SEMIALDEHYDE Light p [defaultCompartment] + NADP_Light [compartment p] + Pi_Light [compartment p] + ADP_Light [compartment p]. PROLINE-MULTI Light p, no gene assigned.
- L-GLUTAMATE GAMMA-SEMIALDEHYDE Light p [defaultCompartment] <-> WATER_Light [compartment p] + L-DELTA1-PYRROLINE 5-CARBOXYLATE Light p [defaultCompartment] + PROTON_Light [compartment p]. SPONTPRO-RXN Light p, no gene assigned.
- L-DELTA1-PYRROLINE 5-CARBOXYLATE Light p [defaultCompartment] + NADPH_Light [compartment p] + 2 PROTON_Light [compartment p] -> NADP_Light [compartment p] + PRO_Light [compartment p]. PYRROLINECARBREDUCT-RXN-(NADP) Light p, no gene assigned.
- QUINOLINATE_Light [compartment p] + PRPP_Light [compartment p] + 2 PROTON_Light [compartment p] -> PPI_Light [compartment p] + CARBON-DIOXIDE Light p [defaultCompartment] + NICOTINATE_NUCLEOTIDE_Light [compartment p]. QUINOPRIBOTRANS-RXN Light p, no gene assigned.
- INDOLE-3-GLYCEROL-P Light p [defaultCompartment] + 2 PROTON_Light [compartment p] -> INDOLE_Light [compartment p] + GLYCEROL-3P Light p [defaultCompartment]. RXN-1407 Light p, no gene assigned.
- HYDROGEN-PEROXIDE Light p [defaultCompartment] + 2 ASCORBATE_Light [compartment p] + 2 PROTON_Light [compartment p] -> 2 WATER_Light [compartment p] + 2 CPD-318 Light p [defaultCompartment]. RXN-3521 Light p, no gene assigned.
- WATER_Light [compartment p] + PRPP_Light [compartment p] + GLN_Light [compartment p] -> PPI_Light [compartment p] + 5-P-BETA-D-RIBOSYL-AMINE Light p [defaultCompartment] + GLT_Light [compartment p]. PRPPAMIDOTRANS-RXN Light p, no gene assigned.
- ATP_Light [compartment p] + GLT_Light [compartment p] -> ADP_Light [compartment p] + L-GLUTAMATE-5-P Light p [defaultCompartment]. GLUTKIN-RXN Light p, no gene assigned.
- IMIDAZOLE-ACETOL-P Light p [defaultCompartment] + GLT_Light [compartment p] -> 2-KETOGLUTARATE Light p [defaultCompartment] + L-HISTIDINOL-P Light p [defaultCompartment]. HISTAMINOTRANS-RXN Light p, no gene assigned.
- 3-P-HYDROXYPYRUVATE Light p [defaultCompartment] + GLT_Light [compartment p] <-> 2-KETOGLUTARATE Light p [defaultCompartment] + 3-P-SERINE Light p [defaultCompartment]. PSERTRANSAM-RXN Light p, no gene assigned.
- P-HYDROXY-PHENYLPYRUVATE Light p [defaultCompartment] + GLT_Light [compartment p] <-> 2-KETOGLUTARATE Light p [defaultCompartment] + TYR_Light [compartment p]. TYRAMINOTRANS-RXN Light p, no gene assigned.
- 3-P-SERINE Light p [defaultCompartment] + WATER_Light [compartment p] -> SER_Light [compartment p] + Pi_Light [compartment p]. RXN0-5114 Light p, no gene assigned.
- SER_Light [compartment p] + HOMO-CYS Light p [defaultCompartment] -> L-CYSTATHIONINE Light p [defaultCompartment] + WATER_Light [compartment p]. CYSTATHIONINE-BETA-SYNTHASE-RXN Light p, no gene assigned.
- DELTA1-PIPERIDEINE-2-6-DICARBOXYLATE Light p [defaultCompartment] + WATER_Light [compartment p] + GLT_Light [compartment p] + PROTON_Light [compartment p] -> 2-KETOGLUTARATE Light p [defaultCompartment] + LL-DIAMINOPIMELATE Light p [defaultCompartment]. RXN-7737 Light p, no gene assigned.
- WATER_Light [compartment p] + CPD-9451 Light p [defaultCompartment] -> 2-D-THREO-HYDROXY-3-CARBOXY-ISOCAPROATE Light p [defaultCompartment]. RXN-8991 Light p, no gene assigned.
- Palmitoyl-ACPs Light p [defaultCompartment] + WATER_Light [compartment p] -> PALMITATE_Light [compartment p] + ACP_Light [compartment p] + PROTON_Light [compartment p]. RXN-9549 Light p, no gene assigned.
- NADPH_Light [compartment p] + OXYGEN-MOLECULE Light p [defaultCompartment] + MG-PROTOPORPHYRIN-MONOMETHYL-ESTER Light p [defaultCompartment] + PROTON_Light [compartment p] -> 13-HYDROXY-MAGNESIUM-PROTOPORP Light p [defaultCompartment] + WATER_Light [compartment p] + NADP_Light [compartment p]. RXN-5282 Light p, no gene assigned.
- PROTOPORPHYRIN_IX_Light [compartment p] + ATP_Light [compartment p] + MG+2 Light p [defaultCompartment] + WATER_Light [compartment p] -> MG-PROTOPORPHYRIN Light p [defaultCompartment] + Pi_Light [compartment p] + ADP_Light [compartment p] + 3 PROTON_Light [compartment p]. RXN1F-20 Light p, no gene assigned.
- 13-HYDROXY-MAGNESIUM-PROTOPORP Light p [defaultCompartment] + NADPH_Light [compartment p] + OXYGEN-MOLECULE Light p [defaultCompartment] + PROTON_Light [compartment p] -> 2 WATER_Light [compartment p] + 131-OXO-MAGNESIUM-PROTOPORPHYRIN-IX-13-M Light p [defaultCompartment] + NADP_Light [compartment p]. RXN-5283 Light p, no gene assigned.
- D-SEDOHEPTULOSE-1-7-P2 Light p [defaultCompartment] + WATER_Light [compartment p] -> D-SEDOHEPTULOSE-7-P Light p [defaultCompartment] + Pi_Light [compartment p]. SEDOHEPTULOSE-BISPHOSPHATASE-RXN Light p, no gene assigned.
- D-SEDOHEPTULOSE-7-P Light p [defaultCompartment] + GAP_Light [compartment p] <-> ERYTHROSE-4P Light p [defaultCompartment] + FRUCTOSE-6P Light p [defaultCompartment]. TRANSALDOL-RXN Light p, no gene assigned.
- O-PHOSPHO-L-HOMOSERINE Light p [defaultCompartment] + WATER_Light [compartment p] -> THR_Light [compartment p] + Pi_Light [compartment p]. THRESYN-RXN Light p, no gene assigned.
- THR_Light [compartment p] -> AMMONIA_Light [compartment p] + 2-OXOBUTANOATE Light p [defaultCompartment] + PROTON_Light [compartment p]. THREDEHYD-RXN Light p, no gene assigned.
- NADPH_Light [compartment p] + 131-OXO-MAGNESIUM-PROTOPORPHYRIN-IX-13-M Light p [defaultCompartment] + OXYGEN-MOLECULE Light p [defaultCompartment] + PROTON_Light [compartment p] -> 2 WATER_Light [compartment p] + NADP_Light [compartment p] + DIVINYL-PROTOCHLOROPHYLLIDE-A Light p [defaultCompartment]. RXN-5284 Light p, no gene assigned.
- NADPH_Light [compartment p] + DIVINYL-PROTOCHLOROPHYLLIDE-A Light p [defaultCompartment] + PROTON_Light [compartment p] -> MONO-VINYL-PROTOCHLOROPHYLLIDE-A Light p [defaultCompartment] + NADP_Light [compartment p]. RXN1F-72 Light p, no gene assigned.
- MONO-VINYL-PROTOCHLOROPHYLLIDE-A Light p [defaultCompartment] + NADPH_Light [compartment p] + PROTON_Light [compartment p] -> CHLOROPHYLLIDE-A Light p [defaultCompartment] + NADP_Light [compartment p]. RXN1F-10 Light p, no gene assigned.
- GERANYLGERANYL-PP Light p [defaultCompartment] + CHLOROPHYLLIDE-A Light p [defaultCompartment] + PROTON_Light [compartment p] -> CPD-7005 Light p [defaultCompartment] + PPI_Light [compartment p]. RXN-7663 Light p, no gene assigned.
- CPD-7005 Light p [defaultCompartment] + NADPH_Light [compartment p] + PROTON_Light [compartment p] -> NADP_Light [compartment p] + CPD-7004 Light p [defaultCompartment]. RXN-7664 Light p, no gene assigned.
- NADPH_Light [compartment p] + CPD-7004 Light p [defaultCompartment] + PROTON_Light [compartment p] -> CPD-7006 Light p [defaultCompartment] + NADP_Light [compartment p]. RXN-7665 Light p, no gene assigned.
- CPD-7006 Light p [defaultCompartment] + NADPH_Light [compartment p] + PROTON_Light [compartment p] -> NADP_Light [compartment p] + CHLOROPHYLL-A Light p [defaultCompartment]. RXN-7666 Light p, no gene assigned.
- NADPH_Light [compartment p] + CHLOROPHYLLIDE-A Light p [defaultCompartment] + OXYGEN-MOLECULE Light p [defaultCompartment] + 2 PROTON_Light [compartment p] -> WATER_Light [compartment p] + CPD-7015 Light p [defaultCompartment] + NADP_Light [compartment p]. RXN-7676 Light p, no gene assigned.
- NADPH_Light [compartment p] + CPD-7015 Light p [defaultCompartment] + OXYGEN-MOLECULE Light p [defaultCompartment] -> CPD-7014 Light p [defaultCompartment] + 2 WATER_Light [compartment p] + NADP_Light [compartment p]. RXN-7677 Light p, no gene assigned.
- PHYTYL-PYROPHOSPHATE Light p [defaultCompartment] + CPD-7014 Light p [defaultCompartment] + PROTON_Light [compartment p] -> CHLOROPHYLL-B Light p [defaultCompartment] + PPI_Light [compartment p]. RXN-7674 Light p, no gene assigned.
- CHLOROPHYLL-B Light p [defaultCompartment] + NADPH_Light [compartment p] + PROTON_Light [compartment p] -> CPD-7016 Light p [defaultCompartment] + NADP_Light [compartment p]. RXN-7678-(NADP) Light p, no gene assigned.
- NADPH_Light [compartment p] + SUCC-S-ALD Light p [defaultCompartment] + PROTON_Light [compartment p] -> NADP_Light [compartment p] + 4-HYDROXY-BUTYRATE Light p [defaultCompartment]. RXN-6903 Light p, no gene assigned.
- NADPH_Light [compartment p] + PROTON_Light [compartment p] + CPD-7002 Light p [defaultCompartment] -> CPD-7003 Light p [defaultCompartment] + NADP_Light [compartment p]. RXN-7659 Light p, no gene assigned.
- CPD-7003 Light p [defaultCompartment] + NADPH_Light [compartment p] + PROTON_Light [compartment p] -> PHYTYL-PYROPHOSPHATE Light p [defaultCompartment] + NADP_Light [compartment p]. RXN-7660 Light p, no gene assigned.
- CPD-7100 Light p [defaultCompartment] + PROTON_Light [compartment p] -> 2K-4CH3-PENTANOATE Light p [defaultCompartment] + CARBON-DIOXIDE Light p [defaultCompartment]. RXN-7800 Light p, no gene assigned.
- NADPH_Light [compartment p] + OXYGEN-MOLECULE Light p [defaultCompartment] + CPD1F-130 Light p [defaultCompartment] + PROTON_Light [compartment p] -> CPD1F-131 Light p [defaultCompartment] + WATER_Light [compartment p] + NADP_Light [compartment p]. RXN-7978 Light p, no gene assigned.
- CPD1F-131 Light p [defaultCompartment] + NADPH_Light [compartment p] + OXYGEN-MOLECULE Light p [defaultCompartment] + PROTON_Light [compartment p] -> WATER_Light [compartment p] + NADP_Light [compartment p] + CPD1F-133 Light p [defaultCompartment]. RXN-7979 Light p, no gene assigned.
- ASCORBATE_Light [compartment p] + CPD1F-133 Light p [defaultCompartment] -> L-DEHYDRO-ASCORBATE Light p [defaultCompartment] + CPD1F-131 Light p [defaultCompartment] + WATER_Light [compartment p]. RXN-7984 Light p, no gene assigned.
- CPD1F-131 Light p [defaultCompartment] + ASCORBATE_Light [compartment p] -> L-DEHYDRO-ASCORBATE Light p [defaultCompartment] + WATER_Light [compartment p] + CPD1F-130 Light p [defaultCompartment] + PROTON_Light [compartment p]. RXN-7985 Light p, no gene assigned.
- Acetoacetyl-ACPs Light p [defaultCompartment] + NADPH_Light [compartment p] + PROTON_Light [compartment p] -> NADP_Light [compartment p] + Beta-3-hydroxybutyryl-ACPs Light p [defaultCompartment]. RXN-9514 Light p, no gene assigned.
- NADPH_Light [compartment p] + 3-Oxo-octanoyl-ACPs Light p [defaultCompartment] + PROTON_Light [compartment p] -> 3-Hydroxy-octanoyl-ACPs Light p [defaultCompartment] + NADP_Light [compartment p]. RXN-9524 Light p, no gene assigned.
- 3-Hydroxy-octanoyl-ACPs Light p [defaultCompartment] -> 2-Octenoyl-ACPs Light p [defaultCompartment] + WATER_Light [compartment p]. 4.2.1.59-RXN Light p, no gene assigned.
- NADH_Light [compartment p] + 2-Octenoyl-ACPs Light p [defaultCompartment] + PROTON_Light [compartment p] -> Octanoyl-ACPs Light p [defaultCompartment] + NAD_Light [compartment p]. RXN-9659 Light p, no gene assigned.
- Octanoyl-ACPs Light p [defaultCompartment] + MALONYL-ACP Light p [defaultCompartment] -> ACP_Light [compartment p] + CARBON-DIOXIDE Light p [defaultCompartment] + 3-oxo-decanoyl-ACPs Light p [defaultCompartment]. RXN-9527 Light p, no gene assigned.
- NADPH_Light [compartment p] + PROTON_Light [compartment p] + 3-oxo-decanoyl-ACPs Light p [defaultCompartment] -> Beta-hydroxydecanoyl-ACPs Light p [defaultCompartment] + NADP_Light [compartment p]. RXN-9528 Light p, no gene assigned.
- Beta-hydroxydecanoyl-ACPs Light p [defaultCompartment] -> WATER_Light [compartment p] + Trans-D2-decenoyl-ACPs Light p [defaultCompartment]. RXN-9655 Light p, no gene assigned.
- NADH_Light [compartment p] + PROTON_Light [compartment p] + Trans-D2-decenoyl-ACPs Light p [defaultCompartment] -> NAD_Light [compartment p] + Decanoyl-ACPs Light p [defaultCompartment]. RXN-9660 Light p, no gene assigned.
- Decanoyl-ACPs Light p [defaultCompartment] + MALONYL-ACP Light p [defaultCompartment] -> 3-oxo-dodecanoyl-ACPs Light p [defaultCompartment] + ACP_Light [compartment p] + CARBON-DIOXIDE Light p [defaultCompartment]. RXN-9531 Light p, no gene assigned.
- 3-oxo-dodecanoyl-ACPs Light p [defaultCompartment] + NADPH_Light [compartment p] + PROTON_Light [compartment p] -> NADP_Light [compartment p] + R-3-hydroxydodecanoyl-ACPs Light p [defaultCompartment]. RXN-9532 Light p, no gene assigned.
- R-3-hydroxydodecanoyl-ACPs Light p [defaultCompartment] -> Dodec-2-enoyl-ACPs Light p [defaultCompartment] + WATER_Light [compartment p]. RXN-9533 Light p, no gene assigned.
- Dodec-2-enoyl-ACPs Light p [defaultCompartment] + NADH_Light [compartment p] + PROTON_Light [compartment p] -> NAD_Light [compartment p] + Dodecanoyl-ACPs Light p [defaultCompartment]. RXN-9661 Light p, no gene assigned.
- MALONYL-ACP Light p [defaultCompartment] + Dodecanoyl-ACPs Light p [defaultCompartment] -> 3-oxo-myristoyl-ACPs Light p [defaultCompartment] + ACP_Light [compartment p] + CARBON-DIOXIDE Light p [defaultCompartment]. RXN-9535 Light p, no gene assigned.
- NADPH_Light [compartment p] + PROTON_Light [compartment p] + 3-oxo-myristoyl-ACPs Light p [defaultCompartment] -> NADP_Light [compartment p] + R-3-hydroxymyristoyl-ACPs Light p [defaultCompartment]. RXN-9536 Light p, no gene assigned.
- R-3-hydroxymyristoyl-ACPs Light p [defaultCompartment] -> Tetradec-2-enoyl-ACPs Light p [defaultCompartment] + WATER_Light [compartment p]. RXN-9537 Light p, no gene assigned.
- Tetradec-2-enoyl-ACPs Light p [defaultCompartment] + NADH_Light [compartment p] + PROTON_Light [compartment p] -> NAD_Light [compartment p] + Myristoyl-ACPs Light p [defaultCompartment]. RXN-9662 Light p, no gene assigned.
- Myristoyl-ACPs Light p [defaultCompartment] + MALONYL-ACP Light p [defaultCompartment] -> 3-oxo-palmitoyl-ACPs Light p [defaultCompartment] + ACP_Light [compartment p] + CARBON-DIOXIDE Light p [defaultCompartment]. RXN-9539 Light p, no gene assigned.
- NADPH_Light [compartment p] + 3-oxo-palmitoyl-ACPs Light p [defaultCompartment] + PROTON_Light [compartment p] -> NADP_Light [compartment p] + R-3-Hydroxypalmitoyl-ACPs Light p [defaultCompartment]. RXN-9540 Light p, no gene assigned.
- R-3-Hydroxypalmitoyl-ACPs Light p [defaultCompartment] -> 2-Hexadecenoyl-ACPs Light p [defaultCompartment] + WATER_Light [compartment p]. 4.2.1.61-RXN Light p, no gene assigned.
- NADH_Light [compartment p] + PROTON_Light [compartment p] + 2-Hexadecenoyl-ACPs Light p [defaultCompartment] -> Palmitoyl-ACPs Light p [defaultCompartment] + NAD_Light [compartment p]. RXN-9663 Light p, no gene assigned.
- Myristoyl-ACPs Light p [defaultCompartment] + MALONYL-COA Light p [defaultCompartment] + PROTON_Light [compartment p] -> CO-A Light p [defaultCompartment] + 3-oxo-palmitoyl-ACPs Light p [defaultCompartment] + CARBON-DIOXIDE Light p [defaultCompartment]. RXN-9654 Light p, no gene assigned.
- MALONYL-COA Light p [defaultCompartment] + Dodecanoyl-ACPs Light p [defaultCompartment] + PROTON_Light [compartment p] -> CO-A Light p [defaultCompartment] + CARBON-DIOXIDE Light p [defaultCompartment] + 3-oxo-myristoyl-ACPs Light p [defaultCompartment]. RXN-9653 Light p, no gene assigned.
- MALONYL-COA Light p [defaultCompartment] + Decanoyl-ACPs Light p [defaultCompartment] + PROTON_Light [compartment p] -> CO-A Light p [defaultCompartment] + CARBON-DIOXIDE Light p [defaultCompartment] + 3-oxo-dodecanoyl-ACPs Light p [defaultCompartment]. RXN-9652 Light p, no gene assigned.
- Octanoyl-ACPs Light p [defaultCompartment] + MALONYL-COA Light p [defaultCompartment] + PROTON_Light [compartment p] -> CO-A Light p [defaultCompartment] + CARBON-DIOXIDE Light p [defaultCompartment] + 3-oxo-decanoyl-ACPs Light p [defaultCompartment]. RXN-9651 Light p, no gene assigned.
- Butanoyl-ACPs Light p [defaultCompartment] + MALONYL-COA Light p [defaultCompartment] + PROTON_Light [compartment p] -> CO-A Light p [defaultCompartment] + 3-oxo-hexanoyl-ACPs Light p [defaultCompartment] + CARBON-DIOXIDE Light p [defaultCompartment]. RXN-9648 Light p, no gene assigned.
- Hexanoyl-ACPs Light p [defaultCompartment] + MALONYL-COA Light p [defaultCompartment] + PROTON_Light [compartment p] -> CO-A Light p [defaultCompartment] + CARBON-DIOXIDE Light p [defaultCompartment] + 3-Oxo-octanoyl-ACPs Light p [defaultCompartment]. RXN-9650 Light p, no gene assigned.
- NADH_Light [compartment p] + Crotonyl-ACPs Light p [defaultCompartment] + PROTON_Light [compartment p] -> NAD_Light [compartment p] + Butanoyl-ACPs Light p [defaultCompartment]. RXN-9657 Light p, no gene assigned.
- Hex-2-enoyl-ACPs Light p [defaultCompartment] + NADH_Light [compartment p] + PROTON_Light [compartment p] -> NAD_Light [compartment p] + Hexanoyl-ACPs Light p [defaultCompartment]. RXN-9658 Light p, no gene assigned.
- MALONYL-ACP Light p [defaultCompartment] + Hexanoyl-ACPs Light p [defaultCompartment] -> 3-Oxo-octanoyl-ACPs Light p [defaultCompartment] + ACP_Light [compartment p] + CARBON-DIOXIDE Light p [defaultCompartment]. RXN-9523 Light p, no gene assigned.
- COPROPORPHYRINOGEN_III_Light [compartment p] + OXYGEN-MOLECULE Light p [defaultCompartment] + 2 PROTON_Light [compartment p] -> PROTOPORPHYRINOGEN_Light [compartment p] + 2 WATER_Light [compartment p] + 2 CARBON-DIOXIDE Light p [defaultCompartment]. RXN0-1461 Light p, no gene assigned.
- PROTOPORPHYRINOGEN_Light [compartment p] + 3 OXYGEN-MOLECULE Light p [defaultCompartment] -> 3 HYDROGEN-PEROXIDE Light p [defaultCompartment] + PROTOPORPHYRIN_IX_Light [compartment p]. PROTOPORGENOXI-RXN Light p, no gene assigned.
- PROTOPORPHYRINOGEN_Light [compartment p] + 3 OXYGEN-MOLECULE Light p [defaultCompartment] -> PROTOPORPHYRIN_IX_Light [compartment p] + 6 WATER_Light [compartment p]. RXN-9259 Light p, no gene assigned.
- 2 Reduced-ferredoxins Light p [defaultCompartment] + 2C-METH-D-ERYTHRITOL-CYCLODIPHOSPHATE Light p [defaultCompartment] + PROTON_Light [compartment p] -> 2 Oxidized-ferredoxins Light p [defaultCompartment] + WATER_Light [compartment p] + HYDROXY-METHYL-BUTENYL-DIP Light p [defaultCompartment]. RXN0-882 Light p, no gene assigned.
- HYDROXY-METHYL-BUTENYL-DIP Light p [defaultCompartment] + NADH_Light [compartment p] + PROTON_Light [compartment p] -> CPD-4211 Light p [defaultCompartment] + WATER_Light [compartment p] + NAD_Light [compartment p]. RXN0-884-(NAD) Light p, no gene assigned.
- DELTA3-ISOPENTENYL-PP Light p [defaultCompartment] + CPD-4211 Light p [defaultCompartment] -> PPI_Light [compartment p] + GERANYL-PP Light p [defaultCompartment]. GPPSYN-RXN Light p, no gene assigned.
- NADPH_Light [compartment p] + HYDROXY-METHYL-BUTENYL-DIP Light p [defaultCompartment] + PROTON_Light [compartment p] -> CPD-4211 Light p [defaultCompartment] + WATER_Light [compartment p] + NADP_Light [compartment p]. RXN0-884-(NADP) Light p, no gene assigned.
- 3-DEHYDRO-SHIKIMATE Light p [defaultCompartment] + NADPH_Light [compartment p] + PROTON_Light [compartment p] -> SHIKIMATE_Light [compartment p] + NADP_Light [compartment p]. SHIKIMATE-5-DEHYDROGENASE-RXN Light p, no gene assigned.
- SHIKIMATE_Light [compartment p] + ATP_Light [compartment p] -> SHIKIMATE-5P Light p [defaultCompartment] + ADP_Light [compartment p] + PROTON_Light [compartment p]. SHIKIMATE-KINASE-RXN Light p, no gene assigned.
- 6 Reduced-ferredoxins Light p [defaultCompartment] + SO3_Light [compartment p] + 8 PROTON_Light [compartment p] -> 6 Oxidized-ferredoxins Light p [defaultCompartment] + 3 WATER_Light [compartment p] + HS_Light [compartment p]. SULFITE-REDUCTASE-FERREDOXIN-RXN Light p, no gene assigned.
- 2 SUPER-OXIDE Light p [defaultCompartment] + 2 PROTON_Light [compartment p] -> HYDROGEN-PEROXIDE Light p [defaultCompartment] + OXYGEN-MOLECULE Light p [defaultCompartment]. SUPEROX-DISMUT-RXN Light p, no gene assigned.
- D-RIBULOSE-15-P2 Light p [defaultCompartment] + OXYGEN-MOLECULE Light p [defaultCompartment] -> CPD-67 Light p [defaultCompartment] + 2 PROTON_Light [compartment p] + G3P_Light [compartment p]. RXN-961 Light p, no gene assigned.
- NADPH_Light [compartment p] + Ox-Thioredoxin Light p [defaultCompartment] + PROTON_Light [compartment p] -> Red-Thioredoxin Light p [defaultCompartment] + NADP_Light [compartment p]. THIOREDOXIN-REDUCT-NADPH-RXN Light p, no gene assigned.
- UROPORPHYRINOGEN-III Light p [defaultCompartment] + 4 PROTON_Light [compartment p] -> 4 CARBON-DIOXIDE Light p [defaultCompartment] + COPROPORPHYRINOGEN_III_Light [compartment p]. UROGENDECARBOX-RXN Light p, no gene assigned.
- SHIKIMATE-5P Light p [defaultCompartment] + PHOSPHO-ENOL-PYRUVATE Light p [defaultCompartment] -> 3-ENOLPYRUVYL-SHIKIMATE-5P Light p [defaultCompartment] + Pi_Light [compartment p]. 2.5.1.19-RXN Light p, no gene assigned.
- 3-ENOLPYRUVYL-SHIKIMATE-5P Light p [defaultCompartment] -> CHORISMATE_Light [compartment p] + Pi_Light [compartment p]. CHORISMATE-SYNTHASE-RXN Light p, no gene assigned.
- GLN_Light [compartment p] + CHORISMATE_Light [compartment p] -> 4-AMINO-4-DEOXYCHORISMATE Light p [defaultCompartment] + GLT_Light [compartment p]. PABASYN-RXN Light p, no gene assigned.
- PREPHENATE_Light [compartment p] + GLT_Light [compartment p] -> 2-KETOGLUTARATE Light p [defaultCompartment] + CPD-659 Light p [defaultCompartment]. PREPHENATE-TRANSAMINE-RXN Light p, no gene assigned.
- 4-AMINO-4-DEOXYCHORISMATE Light p [defaultCompartment] -> PYRUVATE_Light [compartment p] + P-AMINO-BENZOATE Light p [defaultCompartment] + PROTON_Light [compartment p]. ADCLY-RXN Light p, no gene assigned.
- SER_Light [compartment p] + ACETYL-COA Light p [defaultCompartment] -> CO-A Light p [defaultCompartment] + ACETYLSERINE_Light [compartment p]. SERINE-O-ACETTRAN-RXN Light p, no gene assigned.
- ATP_Light [compartment p] + 5-P-BETA-D-RIBOSYL-AMINE Light p [defaultCompartment] + GLY_Light [compartment p] -> 5-PHOSPHO-RIBOSYL-GLYCINEAMIDE Light p [defaultCompartment] + Pi_Light [compartment p] + ADP_Light [compartment p] + PROTON_Light [compartment p]. GLYRIBONUCSYN-RXN Light p, no gene assigned.
- 5-PHOSPHO-RIBOSYL-GLYCINEAMIDE Light p [defaultCompartment] + 10-FORMYL-THF Light p [defaultCompartment] -> THF_Light [compartment p] + PROTON_Light [compartment p] + 5-P-RIBOSYL-N-FORMYLGLYCINEAMIDE Light p [defaultCompartment]. GART-RXN Light p, no gene assigned.
- THF_Light [compartment p] <-> THF_Light [cytosol]. THF_Light_pc, no gene assigned.
- x_THF_Light [defaultCompartment] <-> THF_Light [cytosol]. THF_Light_biomass, no gene assigned.
- THF_Light [mitochondrion] <-> THF_Light [cytosol]. THF_Light_mc, no gene assigned.
- FORMATE_Light [compartment p] + 5-PHOSPHO-RIBOSYL-GLYCINEAMIDE Light p [defaultCompartment] + ATP_Light [compartment p] -> Pi_Light [compartment p] + ADP_Light [compartment p] + PROTON_Light [compartment p] + 5-P-RIBOSYL-N-FORMYLGLYCINEAMIDE Light p [defaultCompartment]. GARTRANSFORMYL2-RXN Light p, no gene assigned.
- NADPH_Light [compartment p] + 2 CPD-318 Light p [defaultCompartment] -> NADP_Light [compartment p] + 2 ASCORBATE_Light [compartment p] + PROTON_Light [compartment p]. RXN-3522 Light p, no gene assigned.
- 2 CPD-318 Light p [defaultCompartment] -> L-DEHYDRO-ASCORBATE Light p [defaultCompartment] + ASCORBATE_Light [compartment p] + PROTON_Light [compartment p]. RXN-3523 Light p, no gene assigned.
- PHOSPHORIBOSYL-FORMAMIDO-CARBOXAMIDE Light p [defaultCompartment] -> WATER_Light [compartment p] + IMP_Light [compartment p]. IMPCYCLOHYDROLASE-RXN Light p, no gene assigned.
- GTP_Light [compartment p] + L-ASPARTATE Light p [defaultCompartment] + IMP_Light [compartment p] -> GDP_Light [compartment p] + ADENYLOSUCC_Light [compartment p] + Pi_Light [compartment p] + 2 PROTON_Light [compartment p]. ADENYLOSUCCINATE-SYNTHASE-RXN Light p, no gene assigned.
- FRUCTOSE-16-DIPHOSPHATE Light p [defaultCompartment] <-> DIHYDROXY-ACETONE-PHOSPHATE Light p [defaultCompartment] + GAP_Light [compartment p]. F16ALDOLASE-RXN Light p, no gene assigned.
- GAP_Light [compartment p] <-> DIHYDROXY-ACETONE-PHOSPHATE Light p [defaultCompartment]. TRIOSEPISOMERIZATION-RXN Light p, no gene assigned.
- INDOLE-3-GLYCEROL-P Light p [defaultCompartment] -> INDOLE_Light [compartment p] + GAP_Light [compartment p]. RXN0-2381 Light p, no gene assigned.
- DIHYDRO-NEO-PTERIN Light c [defaultCompartment] -> AMINO-OH-HYDROXYMETHYL-DIHYDROPTERIDINE Light c [defaultCompartment] + GLYCOLALDEHYDE_Light [cytosol]. H2NEOPTERINALDOL-RXN Light c, no gene assigned.
- 3 CAFFEOYL-COA Light c [defaultCompartment] + SPERMIDINE_Light [cytosol] -> 3 CO-A Light c [defaultCompartment] + 3 PROTON_Light [cytosol] + CPD-12213 Light c [defaultCompartment]. RXN-11258 Light c, no gene assigned.
- MPBQ_Light [cytosol] -> DELTA-TOCOPHEROL Light c [defaultCompartment]. RXN-2561 Light c, no gene assigned.
- 3 OXYGEN-MOLECULE Light m [defaultCompartment] + PROTOPORPHYRINOGEN_Light [mitochondrion] -> 6 WATER_Light [mitochondrion] + PROTOPORPHYRIN_IX_Light [mitochondrion]. RXN-9259 Light m, no gene assigned.
- THF_Light [mitochondrion] + SER_Light [mitochondrion] <-> METHYLENE-THF Light m [defaultCompartment] + GLY_Light [mitochondrion] + WATER_Light [mitochondrion]. GLYOHMETRANS-RXN Light m, no gene assigned.
- THF_Light [mitochondrion] + NAD_Light [mitochondrion] + GLY_Light [mitochondrion] -> PROTON_Light [mitochondrion] + AMMONIA_Light [mitochondrion] + NADH_Light [mitochondrion] + CARBON-DIOXIDE Light m [defaultCompartment] + METHYLENE-THF Light m [defaultCompartment]. GCVMULTI-RXN Light m, no gene assigned.
- Ox-Thioredoxin Light m [defaultCompartment] + NADPH_Light [mitochondrion] + PROTON_Light [mitochondrion] -> NADP_Light [mitochondrion] + Red-Thioredoxin Light m [defaultCompartment]. THIOREDOXIN-REDUCT-NADPH-RXN Light m, no gene assigned.
- METHYLENE-THF Light m [defaultCompartment] + DUMP_Light [mitochondrion] -> DIHYDROFOLATE_Light [mitochondrion] + TMP_Light [mitochondrion]. THYMIDYLATESYN-RXN Light m, no gene assigned.
- TMP_Light [mitochondrion] <-> TMP_Light [cytosol]. TMP_Light_mc, no gene assigned.
- WATER_Light [mitochondrion] + 5-10-METHENYL-THF Light m [defaultCompartment] -> PROTON_Light [mitochondrion] + 10-FORMYL-THF Light m [defaultCompartment]. METHENYLTHFCYCLOHYDRO-RXN Light m, no gene assigned.
- WATER_Light [mitochondrion] + TRANS-3-METHYL-GLUTACONYL-COA Light m [defaultCompartment] -> 3-HYDROXY-3-METHYL-GLUTARYL-COA Light m [defaultCompartment]. METHYLGLUTACONYL-COA-HYDRATASE-RXN Light m, no gene assigned.
- NAD_Light [mitochondrion] + CH3-MALONATE-S-ALD Light m [defaultCompartment] + WATER_Light [mitochondrion] + CO-A Light m [defaultCompartment] -> PROTON_Light [mitochondrion] + NADH_Light [mitochondrion] + PROPIONYL-COA Light m [defaultCompartment] + HCO3_Light [mitochondrion]. RXN-11213 Light m, no gene assigned.
- ACRYLYL-COA Light m [defaultCompartment] + WATER_Light [mitochondrion] -> 3-HYDROXY-PROPIONYL-COA Light m [defaultCompartment]. RXN-6383 Light m, no gene assigned.
- WATER_Light [mitochondrion] + 3-HYDROXY-PROPIONYL-COA Light m [defaultCompartment] -> PROTON_Light [mitochondrion] + 3-HYDROXY-PROPIONATE Light m [defaultCompartment] + CO-A Light m [defaultCompartment]. RXN-6384 Light m, no gene assigned.
- NAD_Light [mitochondrion] + 2-KETO-3-METHYL-VALERATE Light m [defaultCompartment] + CO-A Light m [defaultCompartment] -> NADH_Light [mitochondrion] + 2-METHYL-BUTYRYL-COA Light m [defaultCompartment] + CARBON-DIOXIDE Light m [defaultCompartment]. 2KETO-3METHYLVALERATE-RXN Light m, no gene assigned.
- 2-METHYL-BUTYRYL-COA Light m [defaultCompartment] + FAD_Light [mitochondrion] -> FADH2_Light [mitochondrion] + CPD-1083 Light m [defaultCompartment]. 2-MEBUCOA-FAD-RXN Light m, no gene assigned.
- WATER_Light [mitochondrion] + CPD-1083 Light m [defaultCompartment] -> 2-METHYL-3-HYDROXY-BUTYRYL-COA Light m [defaultCompartment]. TIGLYLCOA-HYDROXY-RXN Light m, no gene assigned.
- NAD_Light [mitochondrion] + 2K-4CH3-PENTANOATE Light m [defaultCompartment] + CO-A Light m [defaultCompartment] -> ISOVALERYL-COA Light m [defaultCompartment] + NADH_Light [mitochondrion] + CARBON-DIOXIDE Light m [defaultCompartment]. 2KETO-4METHYL-PENTANOATE-DEHYDROG-RXN Light m, no gene assigned.
- NAD_Light [mitochondrion] + CO-A Light m [defaultCompartment] + 2-KETOGLUTARATE Light m [defaultCompartment] -> NADH_Light [mitochondrion] + SUC-COA Light m [defaultCompartment] + CARBON-DIOXIDE Light m [defaultCompartment]. 2OXOGLUTARATEDEH-RXN Light m, no gene assigned.
- WATER_Light [mitochondrion] + SUC-COA Light m [defaultCompartment] -> SUC_Light [mitochondrion] + PROTON_Light [mitochondrion] + CO-A Light m [defaultCompartment]. SUCCINYL-COA-HYDROLASE-RXN Light m, no gene assigned.
- NAD_Light [mitochondrion] + PYRUVATE_Light [mitochondrion] + CO-A Light m [defaultCompartment] -> ACETYL-COA Light m [defaultCompartment] + NADH_Light [mitochondrion] + CARBON-DIOXIDE Light m [defaultCompartment]. PYRUVDEH-RXN Light m, no gene assigned.
- ACETYL-COA Light m [defaultCompartment] + SER_Light [mitochondrion] -> CO-A Light m [defaultCompartment] + ACETYLSERINE_Light [mitochondrion]. SERINE-O-ACETTRAN-RXN Light m, no gene assigned.
- NAD_Light [mitochondrion] + 2 WATER_Light [mitochondrion] + L-DELTA1-PYRROLINE 5-CARBOXYLATE Light m [defaultCompartment] -> PROTON_Light [mitochondrion] + NADH_Light [mitochondrion] + GLT_Light [mitochondrion]. RXN-7183-(NAD) Light m, no gene assigned.
- NAD_Light [mitochondrion] + SUCC-S-ALD Light m [defaultCompartment] + WATER_Light [mitochondrion] -> SUC_Light [mitochondrion] + 2 PROTON_Light [mitochondrion] + NADH_Light [mitochondrion]. SUCCINATE-SEMIALDEHYDE-DEHYDROGENASE-RXN Light m, no gene assigned.
- UBIQUINOL_Light [mitochondrion] + 2 Oxidized-Ferroproteins Light m [defaultCompartment] -> 2 PROTON_Light [mitochondrion] + UBIQUINONE_Light [mitochondrion] + 2 Reduced-Ferroproteins Light m [defaultCompartment]. RXN-6883 Light m, no gene assigned.
- CPD-12377 Light c [defaultCompartment] + CPD-479 Light c [defaultCompartment] -> ETHYLENE-CMPD Light c [defaultCompartment] + PROTON_Light [cytosol] + CPD-7671 Light c [defaultCompartment] + 2 CARBON-DIOXIDE Light c [defaultCompartment]. RXN-12539 Light c, no gene assigned.
- HOMO-CYS Light c [defaultCompartment] + 5-METHYL-THF Light c [defaultCompartment] -> THF_Light [cytosol] + MET_Light [cytosol]. HOMOCYSMETB12-RXN Light c, no gene assigned.
- NADPH_Light [mitochondrion] + 2 CPD-318 Light m [defaultCompartment] -> PROTON_Light [mitochondrion] + NADP_Light [mitochondrion] + 2 ASCORBATE_Light [mitochondrion]. RXN-3522 Light m, no gene assigned.
- 2 CPD-318 Light m [defaultCompartment] -> PROTON_Light [mitochondrion] + L-DEHYDRO-ASCORBATE Light m [defaultCompartment] + ASCORBATE_Light [mitochondrion]. RXN-3523 Light m, no gene assigned.
- THREO-DS-ISO-CITRATE Light m [defaultCompartment] + NAD_Light [mitochondrion] -> CARBON-DIOXIDE Light m [defaultCompartment] + 2-KETOGLUTARATE Light m [defaultCompartment] + NADH_Light [mitochondrion]. ISOCITRATE-DEHYDROGENASE-NAD+-RXN Light m, no gene assigned.
- 4-AMINO-BUTYRATE Light m [defaultCompartment] + 2-KETOGLUTARATE Light m [defaultCompartment] -> GLT_Light [mitochondrion] + SUCC-S-ALD Light m [defaultCompartment]. GABATRANSAM-RXN Light m, no gene assigned.
- 2-KETOGLUTARATE Light c [defaultCompartment] + CPD-468 Light c [defaultCompartment] -> 2K-ADIPATE Light c [defaultCompartment] + GLT_Light [cytosol]. 2-AMINOADIPATE-AMINOTRANSFERASE-RXN Light c, no gene assigned.
- 2-KETOGLUTARATE Light c [defaultCompartment] + L-KYNURENINE Light c [defaultCompartment] -> CPD-476 Light c [defaultCompartment] + GLT_Light [cytosol]. 2.6.1.7-RXN Light c, no gene assigned.
- CPD-476 Light c [defaultCompartment] -> KYNURENATE_Light [cytosol] + PROTON_Light [cytosol] + WATER_Light [cytosol]. RXN-10720 Light c, no gene assigned.
- 2-KETOGLUTARATE Light c [defaultCompartment] + 3-SULFINOALANINE Light c [defaultCompartment] -> 3-SULFINYL-PYRUVATE Light c [defaultCompartment] + GLT_Light [cytosol]. 3-SULFINOALANINE-AMINOTRANSFERASE-RXN Light c, no gene assigned.
- 2-KETOGLUTARATE Light c [defaultCompartment] + D-ALANINE Light c [defaultCompartment] -> D-GLT Light c [defaultCompartment] + PYRUVATE_Light [cytosol]. D-ALANINE-AMINOTRANSFERASE-RXN Light c, no gene assigned.
- 2-KETOGLUTARATE Light c [defaultCompartment] + 3-HYDROXY-L-KYNURENINE Light c [defaultCompartment] -> CPD-11552 Light c [defaultCompartment] + GLT_Light [cytosol]. RXN-10721 Light c, no gene assigned.